Fatty Acid Degradation in Verminephrobacter eiseniae EF01-2
Subsystem of KBase model GCF_000015565.1, a genome-scale metabolic model of Verminephrobacter eiseniae EF01-2. It holds 7 reactions and 49 genes.
The model file names no subsystems; reactions are grouped by the subsystem or pathway that their identifiers have in BiGG, VMH, KEGG or MetaCyc, so a group may be only a fragment of its pathway.

1. (S)-3-Hydroxybutanoyl-CoA:NAD+ oxidoreductase, EC 1.1.1.211, 1.1.1.35
   NAD + (S)-3-Hydroxybutyryl-CoA <-> NADH + H+ + Acetoacetyl-CoA  (cytosol)
   Genes: VEIS_RS21570 and VEIS_RS12440 and VEIS_RS06275 and VEIS_RS24060 and VEIS_RS08750 and VEIS_RS01125 and VEIS_RS19210

2. Acetyl-CoA:acetyl-CoA C-acetyltransferase, EC 2.3.1.9
   2 Acetyl-CoA <-> CoA + Acetoacetyl-CoA  (cytosol)
   Genes: (VEIS_RS21575 and VEIS_RS24065 and VEIS_RS19390 and VEIS_RS08745 and VEIS_RS20305 and VEIS_RS06505 and VEIS_RS18480) or (VEIS_RS21575 and VEIS_RS24065 and pcaF [VEIS_RS01505] and VEIS_RS14295 and VEIS_RS08745 and VEIS_RS20305 and VEIS_RS06505 and VEIS_RS18480)

3. acyl-CoA dehydrogenase (octanoyl-CoA)
   NADH + H+ + (2E)-Octenoyl-CoA -> NAD + Octanoyl-CoA  (cytosol)
   Genes: aliB [VEIS_RS19875] and VEIS_RS12210 and VEIS_RS05565 and VEIS_RS18690 and VEIS_RS04310 and VEIS_RS05860 and VEIS_RS10785 and VEIS_RS08835 and VEIS_RS12280 and VEIS_RS22355 and VEIS_RS19855

4. acyl-CoA dehydrogenase (tetradecanoyl-CoA)
   NADH + H+ + (2E)-Tetradecenoyl-CoA -> NAD + Myristoyl-CoA  (cytosol)
   Genes: aliB [VEIS_RS19875] and VEIS_RS12210 and VEIS_RS05565 and VEIS_RS18690 and VEIS_RS04310 and VEIS_RS10785 and VEIS_RS05860 and VEIS_RS08835 and VEIS_RS12280 and VEIS_RS22355 and VEIS_RS19855

5. (S)-3-Hydroxybutanoyl-CoA 3-epimerase, EC 5.1.2.3
   (S)-3-Hydroxybutyryl-CoA <-> (R)-3-Hydroxybutanoyl-CoA  (cytosol)
   Genes: VEIS_RS24060 and VEIS_RS21570 and VEIS_RS08750

6. (S)-3-Hydroxybutanoyl-CoA hydro-lyase, EC 4.2.1.-, 4.2.1.17, 4.2.1.55
   (S)-3-Hydroxybutyryl-CoA <-> H2O + Crotonyl-CoA  (cytosol)
   Genes: VEIS_RS22350 and VEIS_RS16935 and VEIS_RS10985 and VEIS_RS05595 and VEIS_RS12590 and VEIS_RS20265 and VEIS_RS08860 and VEIS_RS13235 and VEIS_RS09280 and VEIS_RS04300 and VEIS_RS24060 and VEIS_RS08750 and VEIS_RS16985 and VEIS_RS05560 and VEIS_RS02405 and VEIS_RS19815 and VEIS_RS18635 and VEIS_RS01135 and VEIS_RS01175

7. Butanoyl-CoA:oxygen 2-oxidoreductase, EC 1.3.3.6, 1.3.8.1, 1.3.99.-
   Crotonyl-CoA + FADH2 -> FAD + H+ + Butyryl-CoA  (cytosol)
   Genes: VEIS_RS09265 and VEIS_RS06515 and VEIS_RS10775 and VEIS_RS04135 and VEIS_RS10975

Genes: VEIS_RS21570, VEIS_RS12440, VEIS_RS06275, VEIS_RS24060, VEIS_RS08750, VEIS_RS01125, VEIS_RS19210, VEIS_RS21575, VEIS_RS24065, VEIS_RS19390, VEIS_RS08745, VEIS_RS20305, VEIS_RS06505, VEIS_RS18480, pcaF, VEIS_RS14295, aliB, VEIS_RS12210, VEIS_RS05565, VEIS_RS18690, VEIS_RS04310, VEIS_RS05860, VEIS_RS10785, VEIS_RS08835, VEIS_RS12280, VEIS_RS22355, VEIS_RS19855, VEIS_RS09265, VEIS_RS06515, VEIS_RS10775, VEIS_RS04135, VEIS_RS10975, VEIS_RS22350, VEIS_RS16935, VEIS_RS10985, VEIS_RS05595, VEIS_RS12590, VEIS_RS20265, VEIS_RS08860, VEIS_RS13235, VEIS_RS09280, VEIS_RS04300, VEIS_RS16985, VEIS_RS05560, VEIS_RS02405, VEIS_RS19815, VEIS_RS18635, VEIS_RS01135, VEIS_RS01175